One subsystem of Model Exported from COBRA Toolbox (emilpaulitz/PCM), a genome-scale metabolic model of an organism or community that the file does not name: 10 reactions and 27 genes.

1. pyruvate:pyruvate acetaldehydetransferase (decarboxylating);, EC 2.2.1.6
   2 Pyruvate + H+, proton => CO2, carbon dioxide + 2-Acetolactate  (chloroplast)
   Genes: LOC100828918 or LOC100838649

2. succinate:quinone oxidoreductase, EC 1.3.5.1
   Quinone + Succinate => 2 H+, proton + Fumarate + Hydroquinone  (chloroplast)
   Genes: lcl_NC_016133.3_prot_XP_003573312.1_1956 or lcl_NC_016133.3_prot_XP_003573313.1_1957
   Note: Imported from aragem model, gpr from Uniprot

3. rxn02527, EC 1.1.1.-
   Nicotinamide adenine dinucleotide - reduced + H+, proton + Butanal => Nicotinamide adenine dinucleotide + 1-Butanol  (chloroplast)
   Genes: lcl_NC_016132.3_prot_XP_003567849.1_2374 or lcl_NC_016132.3_prot_XP_010232090.1_5989 or lcl_NC_016132.3_prot_XP_024314475.1_6472
   Note: Imported from aragem model, gpr from Uniprot

4. rxn02528, EC 1.1.1.-
   Nicotinamide adenine dinucleotide phosphate - reduced + H+, proton + Butanal => Nicotinamide adenine dinucleotide phosphate + 1-Butanol  (chloroplast)
   Genes: lcl_NC_016132.3_prot_XP_003567849.1_2374 or lcl_NC_016132.3_prot_XP_010232090.1_5989 or lcl_NC_016132.3_prot_XP_024314475.1_6472
   Note: Imported from aragem model, gpr from Uniprot

5. acetyl-CoA:acetyl-CoA C-acetyltransferase, EC 2.3.1.16, 2.3.1.9
   2 [FA0705] CoA 2:0 [Acetyl coenzyme A] + 4 H+, proton <=> Coenzyme A + Acetoacetyl-CoA  (chloroplast)
   Genes: lcl_NC_016135.3_prot_XP_003580738.1_318
   Note: Evidence and GPR from Uniprot or BRENDA

6. acetyl-CoA:acetoacetyl-CoA C-acetyltransferase (thioester-hydrolysing, carboxymethyl-forming), EC 2.3.3.10
   H2O, water + [FA0705] CoA 2:0 [Acetyl coenzyme A] + Acetoacetyl-CoA => Coenzyme A + (S)-3-Hydroxy-3-methylglutaryl-CoA  (chloroplast)
   Genes: Potri.003G120300 or Potri.001G111700 or Potri.003G120400
   Note: Evidence and GPR from Uniprot or BRENDA

7. (S)-3-hydroxy-3-methylglutaryl-CoA acetoacetate-lyase (acetyl-CoA-forming), EC 4.1.3.4
   (S)-3-Hydroxy-3-methylglutaryl-CoA => [FA0705] CoA 2:0 [Acetyl coenzyme A] + 4 H+, proton + Acetoacetate  (chloroplast)
   Genes: Potri.001G274100 or Potri.009G068600 or Potri.006G036800 or Potri.016G035100
   Note: Evidence and GPR from Uniprot or BRENDA

8. 4-aminobutanoate:2-oxoglutarate aminotransferase, EC 2.6.1.19
   alpha-Ketoglutarate, 2-Oxoglutarate + H+, proton + 4-Aminobutanoate <=> Glutamate + Succinate semialdehyde  (chloroplast)
   Genes: Potri.016G018500 or Potri.006G020900
   Note: Evidence and GPR from Uniprot or BRENDA

9. L-glutamate 1-carboxy-lyase (4-aminobutanoate-forming), EC 4.1.1.15
   Glutamate + H+, proton => CO2, carbon dioxide + 4-Aminobutanoate  (chloroplast)
   Genes: Potri.T059300 or Potri.010G100500 or Potri.T059200 or Potri.008G141100 or Potri.004G075300 or Potri.004G075200 or Potri.012G039000
   Note: Evidence and GPR from Uniprot or BRENDA

10. succinate-semialdehyde:NAD+ oxidoreductase, EC 1.2.1.16, 1.2.1.24
   H2O, water + Nicotinamide adenine dinucleotide + Succinate semialdehyde => Nicotinamide adenine dinucleotide - reduced + H+, proton + Succinate  (chloroplast)
   Genes: Potri.016G102000 or Potri.010G174000 or Potri.008G081900
   Note: Evidence and GPR from Uniprot or BRENDA

Genes: LOC100828918, LOC100838649, lcl_NC_016133.3_prot_XP_003573312.1_1956, lcl_NC_016133.3_prot_XP_003573313.1_1957, lcl_NC_016132.3_prot_XP_003567849.1_2374, lcl_NC_016132.3_prot_XP_010232090.1_5989, lcl_NC_016132.3_prot_XP_024314475.1_6472, lcl_NC_016135.3_prot_XP_003580738.1_318, Potri.016G102000, Potri.010G174000, Potri.008G081900, Potri.001G274100, Potri.009G068600, Potri.006G036800, Potri.016G035100, Potri.003G120300, Potri.001G111700, Potri.003G120400, Potri.016G018500, Potri.006G020900, Potri.T059300, Potri.010G100500, Potri.T059200, Potri.008G141100, Potri.004G075300, Potri.004G075200, Potri.012G039000

Subsystem: Butanoate metabolism